modelPP_Glucoseoxidase (edkerk/pcSecYeastSpecies): Reactions with no subsystem (part 87 of 129)
Organism: Komagataella phaffii GS115
18094 reactions and 849 genes.

15271. r_PAS_chr1-1_0397_peptide_translation
   1238 H2O + 619 ATP + 619 GTP + 16 L-Tyrosyl-tRNA(Tyr) + 10 L-Alanyl-tRNA(Ala) + 13 L-Arginyl-tRNA(Arg) + 11 L-Asparaginyl-tRNA(Asn) + 5 L-Cysteinyl-tRNA(Cys) + 14 L-Glutaminyl-tRNA(Gln) + 16 Glycyl-tRNA(Gly) + 13 L-Histidyl-tRNA(His) + 26 L-Isoleucyl-tRNA(Ile) + 28 L-Leucyl-tRNA(Leu) + 19 L-Lysine-tRNA (Lys) + 6 L-Methionyl-tRNA (Met) + 18 L-Phenylalanyl-tRNA(Phe) + 11 L-Prolyl-tRNA(Pro) + 21 L-Seryl-tRNA(Ser) + 14 L-Threonyl-tRNA(Thr) + 5 L-Tryptophanyl-tRNA(Trp) + 15 L-Valyl-tRNA(Val) + 28 L-Aspartyl-tRNA(Asp) + 20 L-Glutamyl-tRNA(Glu) => 1238 H+ + 1238 Phosphate + 619 ADP + 619 GDP + 16 tRNA(Tyr) + 10 tRNA(Ala) + 13 tRNA(Arg) + 11 tRNA(Asn) + 5 tRNA(Cys) + 14 tRNA(Gln) + 16 tRNA(Gly) + 13 tRNA(His) + 26 tRNA(Ile) + 28 tRNA(Leu) + 19 tRNA(Lys) + 6 tRNA(Met) + 18 tRNA(Phe) + 11 tRNA(Pro) + 21 tRNA(Ser) + 14 tRNA(Thr) + 5 tRNA(Trp) + 15 tRNA(Val) + 28 tRNA(Asp) + 20 tRNA (Glu) + PAS_chr1-1_0397_peptide  (cytoplasm)

15272. r_PAS_chr1-1_0401_peptide_translation
   1190 H2O + 595 ATP + 595 GTP + 14 L-Tyrosyl-tRNA(Tyr) + 24 L-Alanyl-tRNA(Ala) + 16 L-Arginyl-tRNA(Arg) + 7 L-Asparaginyl-tRNA(Asn) + 4 L-Cysteinyl-tRNA(Cys) + 7 L-Glutaminyl-tRNA(Gln) + 25 Glycyl-tRNA(Gly) + 5 L-Histidyl-tRNA(His) + 14 L-Isoleucyl-tRNA(Ile) + 28 L-Leucyl-tRNA(Leu) + 19 L-Lysine-tRNA (Lys) + 13 L-Methionyl-tRNA (Met) + 23 L-Phenylalanyl-tRNA(Phe) + 16 L-Prolyl-tRNA(Pro) + 15 L-Seryl-tRNA(Ser) + 19 L-Threonyl-tRNA(Thr) + 6 L-Tryptophanyl-tRNA(Trp) + 19 L-Valyl-tRNA(Val) + 14 L-Aspartyl-tRNA(Asp) + 9 L-Glutamyl-tRNA(Glu) => 1190 H+ + 1190 Phosphate + 595 ADP + 595 GDP + 14 tRNA(Tyr) + 24 tRNA(Ala) + 16 tRNA(Arg) + 7 tRNA(Asn) + 4 tRNA(Cys) + 7 tRNA(Gln) + 25 tRNA(Gly) + 5 tRNA(His) + 14 tRNA(Ile) + 28 tRNA(Leu) + 19 tRNA(Lys) + 13 tRNA(Met) + 23 tRNA(Phe) + 16 tRNA(Pro) + 15 tRNA(Ser) + 19 tRNA(Thr) + 6 tRNA(Trp) + 19 tRNA(Val) + 14 tRNA(Asp) + 9 tRNA (Glu) + PAS_chr1-1_0401_peptide  (cytoplasm)

15273. r_PAS_chr1-1_0402_peptide_translation
   3002 H2O + 1501 ATP + 1501 GTP + 17 L-Tyrosyl-tRNA(Tyr) + 26 L-Alanyl-tRNA(Ala) + 36 L-Arginyl-tRNA(Arg) + 56 L-Asparaginyl-tRNA(Asn) + 2 L-Cysteinyl-tRNA(Cys) + 39 L-Glutaminyl-tRNA(Gln) + 35 Glycyl-tRNA(Gly) + 25 L-Histidyl-tRNA(His) + 41 L-Isoleucyl-tRNA(Ile) + 52 L-Leucyl-tRNA(Leu) + 48 L-Lysine-tRNA (Lys) + 8 L-Methionyl-tRNA (Met) + 17 L-Phenylalanyl-tRNA(Phe) + 37 L-Prolyl-tRNA(Pro) + 88 L-Seryl-tRNA(Ser) + 34 L-Threonyl-tRNA(Thr) + 10 L-Tryptophanyl-tRNA(Trp) + 26 L-Valyl-tRNA(Val) + 73 L-Aspartyl-tRNA(Asp) + 80 L-Glutamyl-tRNA(Glu) => 3002 H+ + 3002 Phosphate + 1501 ADP + 1501 GDP + 17 tRNA(Tyr) + 26 tRNA(Ala) + 36 tRNA(Arg) + 56 tRNA(Asn) + 2 tRNA(Cys) + 39 tRNA(Gln) + 35 tRNA(Gly) + 25 tRNA(His) + 41 tRNA(Ile) + 52 tRNA(Leu) + 48 tRNA(Lys) + 8 tRNA(Met) + 17 tRNA(Phe) + 37 tRNA(Pro) + 88 tRNA(Ser) + 34 tRNA(Thr) + 10 tRNA(Trp) + 26 tRNA(Val) + 73 tRNA(Asp) + 80 tRNA (Glu) + PAS_chr1-1_0402_peptide  (cytoplasm)

15274. r_PAS_chr1-1_0411_peptide_translation
   1762 H2O + 881 ATP + 881 GTP + 25 L-Tyrosyl-tRNA(Tyr) + 14 L-Alanyl-tRNA(Ala) + 16 L-Arginyl-tRNA(Arg) + 21 L-Asparaginyl-tRNA(Asn) + 9 L-Cysteinyl-tRNA(Cys) + 13 L-Glutaminyl-tRNA(Gln) + 35 Glycyl-tRNA(Gly) + 8 L-Histidyl-tRNA(His) + 36 L-Isoleucyl-tRNA(Ile) + 65 L-Leucyl-tRNA(Leu) + 21 L-Lysine-tRNA (Lys) + 12 L-Methionyl-tRNA (Met) + 30 L-Phenylalanyl-tRNA(Phe) + 19 L-Prolyl-tRNA(Pro) + 25 L-Seryl-tRNA(Ser) + 19 L-Threonyl-tRNA(Thr) + 12 L-Tryptophanyl-tRNA(Trp) + 28 L-Valyl-tRNA(Val) + 17 L-Aspartyl-tRNA(Asp) + 15 L-Glutamyl-tRNA(Glu) => 1762 H+ + 1762 Phosphate + 881 ADP + 881 GDP + 25 tRNA(Tyr) + 14 tRNA(Ala) + 16 tRNA(Arg) + 21 tRNA(Asn) + 9 tRNA(Cys) + 13 tRNA(Gln) + 35 tRNA(Gly) + 8 tRNA(His) + 36 tRNA(Ile) + 65 tRNA(Leu) + 21 tRNA(Lys) + 12 tRNA(Met) + 30 tRNA(Phe) + 19 tRNA(Pro) + 25 tRNA(Ser) + 19 tRNA(Thr) + 12 tRNA(Trp) + 28 tRNA(Val) + 17 tRNA(Asp) + 15 tRNA (Glu) + PAS_chr1-1_0411_peptide  (cytoplasm)

15275. r_PAS_chr1-1_0418_peptide_translation
   1050 H2O + 525 ATP + 525 GTP + 10 L-Tyrosyl-tRNA(Tyr) + 24 L-Alanyl-tRNA(Ala) + 4 L-Arginyl-tRNA(Arg) + 10 L-Asparaginyl-tRNA(Asn) + 4 L-Cysteinyl-tRNA(Cys) + 6 L-Glutaminyl-tRNA(Gln) + 24 Glycyl-tRNA(Gly) + 3 L-Histidyl-tRNA(His) + 19 L-Isoleucyl-tRNA(Ile) + 27 L-Leucyl-tRNA(Leu) + 5 L-Lysine-tRNA (Lys) + 6 L-Methionyl-tRNA (Met) + 19 L-Phenylalanyl-tRNA(Phe) + 13 L-Prolyl-tRNA(Pro) + 19 L-Seryl-tRNA(Ser) + 23 L-Threonyl-tRNA(Thr) + 7 L-Tryptophanyl-tRNA(Trp) + 23 L-Valyl-tRNA(Val) + 9 L-Aspartyl-tRNA(Asp) + 7 L-Glutamyl-tRNA(Glu) => 1050 H+ + 1050 Phosphate + 525 ADP + 525 GDP + 10 tRNA(Tyr) + 24 tRNA(Ala) + 4 tRNA(Arg) + 10 tRNA(Asn) + 4 tRNA(Cys) + 6 tRNA(Gln) + 24 tRNA(Gly) + 3 tRNA(His) + 19 tRNA(Ile) + 27 tRNA(Leu) + 5 tRNA(Lys) + 6 tRNA(Met) + 19 tRNA(Phe) + 13 tRNA(Pro) + 19 tRNA(Ser) + 23 tRNA(Thr) + 7 tRNA(Trp) + 23 tRNA(Val) + 9 tRNA(Asp) + 7 tRNA (Glu) + PAS_chr1-1_0418_peptide  (cytoplasm)

15276. r_PAS_chr1-1_0420_peptide_translation
   1098 H2O + 549 ATP + 549 GTP + 7 L-Tyrosyl-tRNA(Tyr) + 16 L-Alanyl-tRNA(Ala) + 13 L-Arginyl-tRNA(Arg) + 8 L-Asparaginyl-tRNA(Asn) + 5 L-Cysteinyl-tRNA(Cys) + 5 L-Glutaminyl-tRNA(Gln) + 17 Glycyl-tRNA(Gly) + 7 L-Histidyl-tRNA(His) + 14 L-Isoleucyl-tRNA(Ile) + 38 L-Leucyl-tRNA(Leu) + 15 L-Lysine-tRNA (Lys) + 6 L-Methionyl-tRNA (Met) + 27 L-Phenylalanyl-tRNA(Phe) + 13 L-Prolyl-tRNA(Pro) + 30 L-Seryl-tRNA(Ser) + 13 L-Threonyl-tRNA(Thr) + 3 L-Tryptophanyl-tRNA(Trp) + 12 L-Valyl-tRNA(Val) + 16 L-Aspartyl-tRNA(Asp) + 9 L-Glutamyl-tRNA(Glu) => 1098 H+ + 1098 Phosphate + 549 ADP + 549 GDP + 7 tRNA(Tyr) + 16 tRNA(Ala) + 13 tRNA(Arg) + 8 tRNA(Asn) + 5 tRNA(Cys) + 5 tRNA(Gln) + 17 tRNA(Gly) + 7 tRNA(His) + 14 tRNA(Ile) + 38 tRNA(Leu) + 15 tRNA(Lys) + 6 tRNA(Met) + 27 tRNA(Phe) + 13 tRNA(Pro) + 30 tRNA(Ser) + 13 tRNA(Thr) + 3 tRNA(Trp) + 12 tRNA(Val) + 16 tRNA(Asp) + 9 tRNA (Glu) + PAS_chr1-1_0420_peptide  (cytoplasm)

15277. r_PAS_chr1-1_0424_peptide_translation
   1122 H2O + 561 ATP + 561 GTP + 10 L-Tyrosyl-tRNA(Tyr) + 15 L-Alanyl-tRNA(Ala) + 15 L-Arginyl-tRNA(Arg) + 21 L-Asparaginyl-tRNA(Asn) + 4 L-Cysteinyl-tRNA(Cys) + 11 L-Glutaminyl-tRNA(Gln) + 11 Glycyl-tRNA(Gly) + 5 L-Histidyl-tRNA(His) + 22 L-Isoleucyl-tRNA(Ile) + 27 L-Leucyl-tRNA(Leu) + 11 L-Lysine-tRNA (Lys) + 8 L-Methionyl-tRNA (Met) + 14 L-Phenylalanyl-tRNA(Phe) + 10 L-Prolyl-tRNA(Pro) + 19 L-Seryl-tRNA(Ser) + 22 L-Threonyl-tRNA(Thr) + 5 L-Tryptophanyl-tRNA(Trp) + 22 L-Valyl-tRNA(Val) + 17 L-Aspartyl-tRNA(Asp) + 11 L-Glutamyl-tRNA(Glu) => 1122 H+ + 1122 Phosphate + 561 ADP + 561 GDP + 10 tRNA(Tyr) + 15 tRNA(Ala) + 15 tRNA(Arg) + 21 tRNA(Asn) + 4 tRNA(Cys) + 11 tRNA(Gln) + 11 tRNA(Gly) + 5 tRNA(His) + 22 tRNA(Ile) + 27 tRNA(Leu) + 11 tRNA(Lys) + 8 tRNA(Met) + 14 tRNA(Phe) + 10 tRNA(Pro) + 19 tRNA(Ser) + 22 tRNA(Thr) + 5 tRNA(Trp) + 22 tRNA(Val) + 17 tRNA(Asp) + 11 tRNA (Glu) + PAS_chr1-1_0424_peptide  (cytoplasm)

15278. r_PAS_chr1-1_0427_peptide_translation
   922 H2O + 461 ATP + 461 GTP + 5 L-Tyrosyl-tRNA(Tyr) + 6 L-Alanyl-tRNA(Ala) + 17 L-Arginyl-tRNA(Arg) + 13 L-Asparaginyl-tRNA(Asn) + 3 L-Cysteinyl-tRNA(Cys) + 15 L-Glutaminyl-tRNA(Gln) + 17 Glycyl-tRNA(Gly) + 6 L-Histidyl-tRNA(His) + 20 L-Isoleucyl-tRNA(Ile) + 32 L-Leucyl-tRNA(Leu) + 13 L-Lysine-tRNA (Lys) + 4 L-Methionyl-tRNA (Met) + 6 L-Phenylalanyl-tRNA(Phe) + 6 L-Prolyl-tRNA(Pro) + 14 L-Seryl-tRNA(Ser) + 17 L-Threonyl-tRNA(Thr) + 2 L-Tryptophanyl-tRNA(Trp) + 8 L-Valyl-tRNA(Val) + 12 L-Aspartyl-tRNA(Asp) + 14 L-Glutamyl-tRNA(Glu) => 922 H+ + 922 Phosphate + 461 ADP + 461 GDP + 5 tRNA(Tyr) + 6 tRNA(Ala) + 17 tRNA(Arg) + 13 tRNA(Asn) + 3 tRNA(Cys) + 15 tRNA(Gln) + 17 tRNA(Gly) + 6 tRNA(His) + 20 tRNA(Ile) + 32 tRNA(Leu) + 13 tRNA(Lys) + 4 tRNA(Met) + 6 tRNA(Phe) + 6 tRNA(Pro) + 14 tRNA(Ser) + 17 tRNA(Thr) + 2 tRNA(Trp) + 8 tRNA(Val) + 12 tRNA(Asp) + 14 tRNA (Glu) + PAS_chr1-1_0427_peptide  (cytoplasm)

15279. r_PAS_chr1-1_0428_peptide_translation
   4362 H2O + 2181 ATP + 2181 GTP + 28 L-Tyrosyl-tRNA(Tyr) + 85 L-Alanyl-tRNA(Ala) + 43 L-Arginyl-tRNA(Arg) + 47 L-Asparaginyl-tRNA(Asn) + 18 L-Cysteinyl-tRNA(Cys) + 34 L-Glutaminyl-tRNA(Gln) + 66 Glycyl-tRNA(Gly) + 20 L-Histidyl-tRNA(His) + 74 L-Isoleucyl-tRNA(Ile) + 85 L-Leucyl-tRNA(Leu) + 62 L-Lysine-tRNA (Lys) + 36 L-Methionyl-tRNA (Met) + 51 L-Phenylalanyl-tRNA(Phe) + 47 L-Prolyl-tRNA(Pro) + 80 L-Seryl-tRNA(Ser) + 60 L-Threonyl-tRNA(Thr) + 16 L-Tryptophanyl-tRNA(Trp) + 108 L-Valyl-tRNA(Val) + 73 L-Aspartyl-tRNA(Asp) + 57 L-Glutamyl-tRNA(Glu) => 4362 H+ + 4362 Phosphate + 2181 ADP + 2181 GDP + 28 tRNA(Tyr) + 85 tRNA(Ala) + 43 tRNA(Arg) + 47 tRNA(Asn) + 18 tRNA(Cys) + 34 tRNA(Gln) + 66 tRNA(Gly) + 20 tRNA(His) + 74 tRNA(Ile) + 85 tRNA(Leu) + 62 tRNA(Lys) + 36 tRNA(Met) + 51 tRNA(Phe) + 47 tRNA(Pro) + 80 tRNA(Ser) + 60 tRNA(Thr) + 16 tRNA(Trp) + 108 tRNA(Val) + 73 tRNA(Asp) + 57 tRNA (Glu) + PAS_chr1-1_0428_peptide  (cytoplasm)

15280. r_PAS_chr1-1_0430_peptide_translation
   2178 H2O + 1089 ATP + 1089 GTP + 20 L-Tyrosyl-tRNA(Tyr) + 42 L-Alanyl-tRNA(Ala) + 41 L-Arginyl-tRNA(Arg) + 23 L-Asparaginyl-tRNA(Asn) + 12 L-Cysteinyl-tRNA(Cys) + 19 L-Glutaminyl-tRNA(Gln) + 46 Glycyl-tRNA(Gly) + 10 L-Histidyl-tRNA(His) + 36 L-Isoleucyl-tRNA(Ile) + 42 L-Leucyl-tRNA(Leu) + 22 L-Lysine-tRNA (Lys) + 14 L-Methionyl-tRNA (Met) + 22 L-Phenylalanyl-tRNA(Phe) + 24 L-Prolyl-tRNA(Pro) + 39 L-Seryl-tRNA(Ser) + 21 L-Threonyl-tRNA(Thr) + 46 L-Valyl-tRNA(Val) + 32 L-Aspartyl-tRNA(Asp) + 33 L-Glutamyl-tRNA(Glu) => 2178 H+ + 2178 Phosphate + 1089 ADP + 1089 GDP + 20 tRNA(Tyr) + 42 tRNA(Ala) + 41 tRNA(Arg) + 23 tRNA(Asn) + 12 tRNA(Cys) + 19 tRNA(Gln) + 46 tRNA(Gly) + 10 tRNA(His) + 36 tRNA(Ile) + 42 tRNA(Leu) + 22 tRNA(Lys) + 14 tRNA(Met) + 22 tRNA(Phe) + 24 tRNA(Pro) + 39 tRNA(Ser) + 21 tRNA(Thr) + 46 tRNA(Val) + 32 tRNA(Asp) + 33 tRNA (Glu) + PAS_chr1-1_0430_peptide  (cytoplasm)

15281. r_PAS_chr1-1_0432_peptide_translation
   1598 H2O + 799 ATP + 799 GTP + 16 L-Tyrosyl-tRNA(Tyr) + 30 L-Alanyl-tRNA(Ala) + 25 L-Arginyl-tRNA(Arg) + 22 L-Asparaginyl-tRNA(Asn) + 2 L-Cysteinyl-tRNA(Cys) + 10 L-Glutaminyl-tRNA(Gln) + 35 Glycyl-tRNA(Gly) + 5 L-Histidyl-tRNA(His) + 19 L-Isoleucyl-tRNA(Ile) + 35 L-Leucyl-tRNA(Leu) + 24 L-Lysine-tRNA (Lys) + 8 L-Methionyl-tRNA (Met) + 15 L-Phenylalanyl-tRNA(Phe) + 14 L-Prolyl-tRNA(Pro) + 30 L-Seryl-tRNA(Ser) + 25 L-Threonyl-tRNA(Thr) + 7 L-Tryptophanyl-tRNA(Trp) + 29 L-Valyl-tRNA(Val) + 16 L-Aspartyl-tRNA(Asp) + 32 L-Glutamyl-tRNA(Glu) => 1598 H+ + 1598 Phosphate + 799 ADP + 799 GDP + 16 tRNA(Tyr) + 30 tRNA(Ala) + 25 tRNA(Arg) + 22 tRNA(Asn) + 2 tRNA(Cys) + 10 tRNA(Gln) + 35 tRNA(Gly) + 5 tRNA(His) + 19 tRNA(Ile) + 35 tRNA(Leu) + 24 tRNA(Lys) + 8 tRNA(Met) + 15 tRNA(Phe) + 14 tRNA(Pro) + 30 tRNA(Ser) + 25 tRNA(Thr) + 7 tRNA(Trp) + 29 tRNA(Val) + 16 tRNA(Asp) + 32 tRNA (Glu) + PAS_chr1-1_0432_peptide  (cytoplasm)

15282. r_PAS_chr1-1_0436_peptide_translation
   1314 H2O + 657 ATP + 657 GTP + 7 L-Tyrosyl-tRNA(Tyr) + 34 L-Alanyl-tRNA(Ala) + 22 L-Arginyl-tRNA(Arg) + 17 L-Asparaginyl-tRNA(Asn) + 7 L-Cysteinyl-tRNA(Cys) + 8 L-Glutaminyl-tRNA(Gln) + 16 Glycyl-tRNA(Gly) + 7 L-Histidyl-tRNA(His) + 32 L-Isoleucyl-tRNA(Ile) + 31 L-Leucyl-tRNA(Leu) + 16 L-Lysine-tRNA (Lys) + 8 L-Methionyl-tRNA (Met) + 6 L-Phenylalanyl-tRNA(Phe) + 9 L-Prolyl-tRNA(Pro) + 30 L-Seryl-tRNA(Ser) + 16 L-Threonyl-tRNA(Thr) + L-Tryptophanyl-tRNA(Trp) + 23 L-Valyl-tRNA(Val) + 22 L-Aspartyl-tRNA(Asp) + 16 L-Glutamyl-tRNA(Glu) => 1314 H+ + 1314 Phosphate + 657 ADP + 657 GDP + 7 tRNA(Tyr) + 34 tRNA(Ala) + 22 tRNA(Arg) + 17 tRNA(Asn) + 7 tRNA(Cys) + 8 tRNA(Gln) + 16 tRNA(Gly) + 7 tRNA(His) + 32 tRNA(Ile) + 31 tRNA(Leu) + 16 tRNA(Lys) + 8 tRNA(Met) + 6 tRNA(Phe) + 9 tRNA(Pro) + 30 tRNA(Ser) + 16 tRNA(Thr) + tRNA(Trp) + 23 tRNA(Val) + 22 tRNA(Asp) + 16 tRNA (Glu) + PAS_chr1-1_0436_peptide  (cytoplasm)

15283. r_PAS_chr1-1_0447_peptide_translation
   1474 H2O + 737 ATP + 737 GTP + 8 L-Tyrosyl-tRNA(Tyr) + 29 L-Alanyl-tRNA(Ala) + 16 L-Arginyl-tRNA(Arg) + 13 L-Asparaginyl-tRNA(Asn) + 3 L-Cysteinyl-tRNA(Cys) + 9 L-Glutaminyl-tRNA(Gln) + 23 Glycyl-tRNA(Gly) + 10 L-Histidyl-tRNA(His) + 23 L-Isoleucyl-tRNA(Ile) + 36 L-Leucyl-tRNA(Leu) + 26 L-Lysine-tRNA (Lys) + 2 L-Methionyl-tRNA (Met) + 19 L-Phenylalanyl-tRNA(Phe) + 26 L-Prolyl-tRNA(Pro) + 21 L-Seryl-tRNA(Ser) + 21 L-Threonyl-tRNA(Thr) + 5 L-Tryptophanyl-tRNA(Trp) + 26 L-Valyl-tRNA(Val) + 25 L-Aspartyl-tRNA(Asp) + 27 L-Glutamyl-tRNA(Glu) => 1474 H+ + 1474 Phosphate + 737 ADP + 737 GDP + 8 tRNA(Tyr) + 29 tRNA(Ala) + 16 tRNA(Arg) + 13 tRNA(Asn) + 3 tRNA(Cys) + 9 tRNA(Gln) + 23 tRNA(Gly) + 10 tRNA(His) + 23 tRNA(Ile) + 36 tRNA(Leu) + 26 tRNA(Lys) + 2 tRNA(Met) + 19 tRNA(Phe) + 26 tRNA(Pro) + 21 tRNA(Ser) + 21 tRNA(Thr) + 5 tRNA(Trp) + 26 tRNA(Val) + 25 tRNA(Asp) + 27 tRNA (Glu) + PAS_chr1-1_0447_peptide  (cytoplasm)

15284. r_PAS_chr1-1_0448_peptide_translation
   906 H2O + 453 ATP + 453 GTP + 6 L-Tyrosyl-tRNA(Tyr) + 16 L-Alanyl-tRNA(Ala) + 21 L-Arginyl-tRNA(Arg) + 7 L-Asparaginyl-tRNA(Asn) + 14 L-Glutaminyl-tRNA(Gln) + 11 Glycyl-tRNA(Gly) + 2 L-Histidyl-tRNA(His) + 10 L-Isoleucyl-tRNA(Ile) + 16 L-Leucyl-tRNA(Leu) + 11 L-Lysine-tRNA (Lys) + 3 L-Methionyl-tRNA (Met) + 12 L-Phenylalanyl-tRNA(Phe) + 14 L-Prolyl-tRNA(Pro) + 18 L-Seryl-tRNA(Ser) + 7 L-Threonyl-tRNA(Thr) + 7 L-Tryptophanyl-tRNA(Trp) + 18 L-Valyl-tRNA(Val) + 13 L-Aspartyl-tRNA(Asp) + 20 L-Glutamyl-tRNA(Glu) => 906 H+ + 906 Phosphate + 453 ADP + 453 GDP + 6 tRNA(Tyr) + 16 tRNA(Ala) + 21 tRNA(Arg) + 7 tRNA(Asn) + 14 tRNA(Gln) + 11 tRNA(Gly) + 2 tRNA(His) + 10 tRNA(Ile) + 16 tRNA(Leu) + 11 tRNA(Lys) + 3 tRNA(Met) + 12 tRNA(Phe) + 14 tRNA(Pro) + 18 tRNA(Ser) + 7 tRNA(Thr) + 7 tRNA(Trp) + 18 tRNA(Val) + 13 tRNA(Asp) + 20 tRNA (Glu) + PAS_chr1-1_0448_peptide  (cytoplasm)

15285. r_PAS_chr1-1_0457_peptide_translation
   2194 H2O + 1097 ATP + 1097 GTP + 21 L-Tyrosyl-tRNA(Tyr) + 22 L-Alanyl-tRNA(Ala) + 39 L-Arginyl-tRNA(Arg) + 38 L-Asparaginyl-tRNA(Asn) + 4 L-Cysteinyl-tRNA(Cys) + 15 L-Glutaminyl-tRNA(Gln) + 21 Glycyl-tRNA(Gly) + 12 L-Histidyl-tRNA(His) + 35 L-Isoleucyl-tRNA(Ile) + 56 L-Leucyl-tRNA(Leu) + 37 L-Lysine-tRNA (Lys) + 13 L-Methionyl-tRNA (Met) + 20 L-Phenylalanyl-tRNA(Phe) + 23 L-Prolyl-tRNA(Pro) + 64 L-Seryl-tRNA(Ser) + 32 L-Threonyl-tRNA(Thr) + 4 L-Tryptophanyl-tRNA(Trp) + 32 L-Valyl-tRNA(Val) + 25 L-Aspartyl-tRNA(Asp) + 35 L-Glutamyl-tRNA(Glu) => 2194 H+ + 2194 Phosphate + 1097 ADP + 1097 GDP + 21 tRNA(Tyr) + 22 tRNA(Ala) + 39 tRNA(Arg) + 38 tRNA(Asn) + 4 tRNA(Cys) + 15 tRNA(Gln) + 21 tRNA(Gly) + 12 tRNA(His) + 35 tRNA(Ile) + 56 tRNA(Leu) + 37 tRNA(Lys) + 13 tRNA(Met) + 20 tRNA(Phe) + 23 tRNA(Pro) + 64 tRNA(Ser) + 32 tRNA(Thr) + 4 tRNA(Trp) + 32 tRNA(Val) + 25 tRNA(Asp) + 35 tRNA (Glu) + PAS_chr1-1_0457_peptide  (cytoplasm)

15286. r_PAS_chr1-1_0459_peptide_translation
   1046 H2O + 523 ATP + 523 GTP + 7 L-Tyrosyl-tRNA(Tyr) + 21 L-Alanyl-tRNA(Ala) + 12 L-Arginyl-tRNA(Arg) + 11 L-Asparaginyl-tRNA(Asn) + L-Cysteinyl-tRNA(Cys) + 7 L-Glutaminyl-tRNA(Gln) + 17 Glycyl-tRNA(Gly) + 2 L-Histidyl-tRNA(His) + 15 L-Isoleucyl-tRNA(Ile) + 33 L-Leucyl-tRNA(Leu) + 18 L-Lysine-tRNA (Lys) + 4 L-Methionyl-tRNA (Met) + 17 L-Phenylalanyl-tRNA(Phe) + 11 L-Prolyl-tRNA(Pro) + 15 L-Seryl-tRNA(Ser) + 9 L-Threonyl-tRNA(Thr) + 2 L-Tryptophanyl-tRNA(Trp) + 27 L-Valyl-tRNA(Val) + 14 L-Aspartyl-tRNA(Asp) + 18 L-Glutamyl-tRNA(Glu) => 1046 H+ + 1046 Phosphate + 523 ADP + 523 GDP + 7 tRNA(Tyr) + 21 tRNA(Ala) + 12 tRNA(Arg) + 11 tRNA(Asn) + tRNA(Cys) + 7 tRNA(Gln) + 17 tRNA(Gly) + 2 tRNA(His) + 15 tRNA(Ile) + 33 tRNA(Leu) + 18 tRNA(Lys) + 4 tRNA(Met) + 17 tRNA(Phe) + 11 tRNA(Pro) + 15 tRNA(Ser) + 9 tRNA(Thr) + 2 tRNA(Trp) + 27 tRNA(Val) + 14 tRNA(Asp) + 18 tRNA (Glu) + PAS_chr1-1_0459_peptide  (cytoplasm)

15287. r_PAS_chr1-1_0475_peptide_translation
   1882 H2O + 941 ATP + 941 GTP + 17 L-Tyrosyl-tRNA(Tyr) + 41 L-Alanyl-tRNA(Ala) + 22 L-Arginyl-tRNA(Arg) + 11 L-Asparaginyl-tRNA(Asn) + 15 L-Glutaminyl-tRNA(Gln) + 39 Glycyl-tRNA(Gly) + 12 L-Histidyl-tRNA(His) + 24 L-Isoleucyl-tRNA(Ile) + 55 L-Leucyl-tRNA(Leu) + 35 L-Lysine-tRNA (Lys) + 5 L-Methionyl-tRNA (Met) + 20 L-Phenylalanyl-tRNA(Phe) + 25 L-Prolyl-tRNA(Pro) + 33 L-Seryl-tRNA(Ser) + 22 L-Threonyl-tRNA(Thr) + 6 L-Tryptophanyl-tRNA(Trp) + 32 L-Valyl-tRNA(Val) + 16 L-Aspartyl-tRNA(Asp) + 40 L-Glutamyl-tRNA(Glu) => 1882 H+ + 1882 Phosphate + 941 ADP + 941 GDP + 17 tRNA(Tyr) + 41 tRNA(Ala) + 22 tRNA(Arg) + 11 tRNA(Asn) + 15 tRNA(Gln) + 39 tRNA(Gly) + 12 tRNA(His) + 24 tRNA(Ile) + 55 tRNA(Leu) + 35 tRNA(Lys) + 5 tRNA(Met) + 20 tRNA(Phe) + 25 tRNA(Pro) + 33 tRNA(Ser) + 22 tRNA(Thr) + 6 tRNA(Trp) + 32 tRNA(Val) + 16 tRNA(Asp) + 40 tRNA (Glu) + PAS_chr1-1_0475_peptide  (cytoplasm)

15288. r_PAS_chr1-1_0484_peptide_translation
   706 H2O + 353 ATP + 353 GTP + 2 L-Tyrosyl-tRNA(Tyr) + 16 L-Alanyl-tRNA(Ala) + 6 L-Arginyl-tRNA(Arg) + 7 L-Asparaginyl-tRNA(Asn) + 10 L-Glutaminyl-tRNA(Gln) + 5 Glycyl-tRNA(Gly) + 2 L-Histidyl-tRNA(His) + 7 L-Isoleucyl-tRNA(Ile) + 19 L-Leucyl-tRNA(Leu) + 19 L-Lysine-tRNA (Lys) + 4 L-Methionyl-tRNA (Met) + 8 L-Phenylalanyl-tRNA(Phe) + 5 L-Prolyl-tRNA(Pro) + 12 L-Seryl-tRNA(Ser) + 15 L-Threonyl-tRNA(Thr) + 2 L-Tryptophanyl-tRNA(Trp) + 12 L-Valyl-tRNA(Val) + 11 L-Aspartyl-tRNA(Asp) + 14 L-Glutamyl-tRNA(Glu) => 706 H+ + 706 Phosphate + 353 ADP + 353 GDP + 2 tRNA(Tyr) + 16 tRNA(Ala) + 6 tRNA(Arg) + 7 tRNA(Asn) + 10 tRNA(Gln) + 5 tRNA(Gly) + 2 tRNA(His) + 7 tRNA(Ile) + 19 tRNA(Leu) + 19 tRNA(Lys) + 4 tRNA(Met) + 8 tRNA(Phe) + 5 tRNA(Pro) + 12 tRNA(Ser) + 15 tRNA(Thr) + 2 tRNA(Trp) + 12 tRNA(Val) + 11 tRNA(Asp) + 14 tRNA (Glu) + PAS_chr1-1_0484_peptide  (cytoplasm)

15289. r_PAS_chr1-1_0490_peptide_translation
   1398 H2O + 699 ATP + 699 GTP + 12 L-Tyrosyl-tRNA(Tyr) + 31 L-Alanyl-tRNA(Ala) + 11 L-Arginyl-tRNA(Arg) + 14 L-Asparaginyl-tRNA(Asn) + 12 L-Cysteinyl-tRNA(Cys) + 3 L-Glutaminyl-tRNA(Gln) + 30 Glycyl-tRNA(Gly) + 10 L-Histidyl-tRNA(His) + 24 L-Isoleucyl-tRNA(Ile) + 27 L-Leucyl-tRNA(Leu) + 22 L-Lysine-tRNA (Lys) + 6 L-Methionyl-tRNA (Met) + 14 L-Phenylalanyl-tRNA(Phe) + 18 L-Prolyl-tRNA(Pro) + 21 L-Seryl-tRNA(Ser) + 14 L-Threonyl-tRNA(Thr) + 37 L-Valyl-tRNA(Val) + 19 L-Aspartyl-tRNA(Asp) + 24 L-Glutamyl-tRNA(Glu) => 1398 H+ + 1398 Phosphate + 699 ADP + 699 GDP + 12 tRNA(Tyr) + 31 tRNA(Ala) + 11 tRNA(Arg) + 14 tRNA(Asn) + 12 tRNA(Cys) + 3 tRNA(Gln) + 30 tRNA(Gly) + 10 tRNA(His) + 24 tRNA(Ile) + 27 tRNA(Leu) + 22 tRNA(Lys) + 6 tRNA(Met) + 14 tRNA(Phe) + 18 tRNA(Pro) + 21 tRNA(Ser) + 14 tRNA(Thr) + 37 tRNA(Val) + 19 tRNA(Asp) + 24 tRNA (Glu) + PAS_chr1-1_0490_peptide  (cytoplasm)

15290. r_PAS_chr1-1_0498_peptide_translation
   1114 H2O + 557 ATP + 557 GTP + 11 L-Tyrosyl-tRNA(Tyr) + 18 L-Alanyl-tRNA(Ala) + 10 L-Arginyl-tRNA(Arg) + 7 L-Asparaginyl-tRNA(Asn) + 8 L-Cysteinyl-tRNA(Cys) + 9 L-Glutaminyl-tRNA(Gln) + 19 Glycyl-tRNA(Gly) + 5 L-Histidyl-tRNA(His) + 15 L-Isoleucyl-tRNA(Ile) + 36 L-Leucyl-tRNA(Leu) + 15 L-Lysine-tRNA (Lys) + 3 L-Methionyl-tRNA (Met) + 21 L-Phenylalanyl-tRNA(Phe) + 20 L-Prolyl-tRNA(Pro) + 19 L-Seryl-tRNA(Ser) + 17 L-Threonyl-tRNA(Thr) + 9 L-Tryptophanyl-tRNA(Trp) + 19 L-Valyl-tRNA(Val) + 10 L-Aspartyl-tRNA(Asp) + 7 L-Glutamyl-tRNA(Glu) => 1114 H+ + 1114 Phosphate + 557 ADP + 557 GDP + 11 tRNA(Tyr) + 18 tRNA(Ala) + 10 tRNA(Arg) + 7 tRNA(Asn) + 8 tRNA(Cys) + 9 tRNA(Gln) + 19 tRNA(Gly) + 5 tRNA(His) + 15 tRNA(Ile) + 36 tRNA(Leu) + 15 tRNA(Lys) + 3 tRNA(Met) + 21 tRNA(Phe) + 20 tRNA(Pro) + 19 tRNA(Ser) + 17 tRNA(Thr) + 9 tRNA(Trp) + 19 tRNA(Val) + 10 tRNA(Asp) + 7 tRNA (Glu) + PAS_chr1-1_0498_peptide  (cytoplasm)

15291. r_PAS_chr1-3_0016_peptide_translation
   1026 H2O + 513 ATP + 513 GTP + 3 L-Tyrosyl-tRNA(Tyr) + 25 L-Alanyl-tRNA(Ala) + 8 L-Arginyl-tRNA(Arg) + 10 L-Asparaginyl-tRNA(Asn) + 10 L-Glutaminyl-tRNA(Gln) + 28 Glycyl-tRNA(Gly) + L-Histidyl-tRNA(His) + 18 L-Isoleucyl-tRNA(Ile) + 28 L-Leucyl-tRNA(Leu) + 17 L-Lysine-tRNA (Lys) + 3 L-Methionyl-tRNA (Met) + 10 L-Phenylalanyl-tRNA(Phe) + 8 L-Prolyl-tRNA(Pro) + 22 L-Seryl-tRNA(Ser) + 15 L-Threonyl-tRNA(Thr) + 2 L-Tryptophanyl-tRNA(Trp) + 21 L-Valyl-tRNA(Val) + 11 L-Aspartyl-tRNA(Asp) + 16 L-Glutamyl-tRNA(Glu) => 1026 H+ + 1026 Phosphate + 513 ADP + 513 GDP + 3 tRNA(Tyr) + 25 tRNA(Ala) + 8 tRNA(Arg) + 10 tRNA(Asn) + 10 tRNA(Gln) + 28 tRNA(Gly) + tRNA(His) + 18 tRNA(Ile) + 28 tRNA(Leu) + 17 tRNA(Lys) + 3 tRNA(Met) + 10 tRNA(Phe) + 8 tRNA(Pro) + 22 tRNA(Ser) + 15 tRNA(Thr) + 2 tRNA(Trp) + 21 tRNA(Val) + 11 tRNA(Asp) + 16 tRNA (Glu) + PAS_chr1-3_0016_peptide  (cytoplasm)

15292. r_PAS_chr1-3_0023_peptide_translation
   2650 H2O + 1325 ATP + 1325 GTP + 15 L-Tyrosyl-tRNA(Tyr) + 60 L-Alanyl-tRNA(Ala) + 26 L-Arginyl-tRNA(Arg) + 25 L-Asparaginyl-tRNA(Asn) + 10 L-Cysteinyl-tRNA(Cys) + 16 L-Glutaminyl-tRNA(Gln) + 43 Glycyl-tRNA(Gly) + 22 L-Histidyl-tRNA(His) + 42 L-Isoleucyl-tRNA(Ile) + 63 L-Leucyl-tRNA(Leu) + 35 L-Lysine-tRNA (Lys) + 9 L-Methionyl-tRNA (Met) + 25 L-Phenylalanyl-tRNA(Phe) + 40 L-Prolyl-tRNA(Pro) + 53 L-Seryl-tRNA(Ser) + 44 L-Threonyl-tRNA(Thr) + 7 L-Tryptophanyl-tRNA(Trp) + 46 L-Valyl-tRNA(Val) + 39 L-Aspartyl-tRNA(Asp) + 42 L-Glutamyl-tRNA(Glu) => 2650 H+ + 2650 Phosphate + 1325 ADP + 1325 GDP + 15 tRNA(Tyr) + 60 tRNA(Ala) + 26 tRNA(Arg) + 25 tRNA(Asn) + 10 tRNA(Cys) + 16 tRNA(Gln) + 43 tRNA(Gly) + 22 tRNA(His) + 42 tRNA(Ile) + 63 tRNA(Leu) + 35 tRNA(Lys) + 9 tRNA(Met) + 25 tRNA(Phe) + 40 tRNA(Pro) + 53 tRNA(Ser) + 44 tRNA(Thr) + 7 tRNA(Trp) + 46 tRNA(Val) + 39 tRNA(Asp) + 42 tRNA (Glu) + PAS_chr1-3_0023_peptide  (cytoplasm)

15293. r_PAS_chr1-3_0024_peptide_translation
   2022 H2O + 1011 ATP + 1011 GTP + 12 L-Tyrosyl-tRNA(Tyr) + 43 L-Alanyl-tRNA(Ala) + 13 L-Arginyl-tRNA(Arg) + 22 L-Asparaginyl-tRNA(Asn) + 8 L-Cysteinyl-tRNA(Cys) + 12 L-Glutaminyl-tRNA(Gln) + 46 Glycyl-tRNA(Gly) + 11 L-Histidyl-tRNA(His) + 32 L-Isoleucyl-tRNA(Ile) + 45 L-Leucyl-tRNA(Leu) + 37 L-Lysine-tRNA (Lys) + 11 L-Methionyl-tRNA (Met) + 23 L-Phenylalanyl-tRNA(Phe) + 17 L-Prolyl-tRNA(Pro) + 37 L-Seryl-tRNA(Ser) + 37 L-Threonyl-tRNA(Thr) + 4 L-Tryptophanyl-tRNA(Trp) + 40 L-Valyl-tRNA(Val) + 29 L-Aspartyl-tRNA(Asp) + 26 L-Glutamyl-tRNA(Glu) => 2022 H+ + 2022 Phosphate + 1011 ADP + 1011 GDP + 12 tRNA(Tyr) + 43 tRNA(Ala) + 13 tRNA(Arg) + 22 tRNA(Asn) + 8 tRNA(Cys) + 12 tRNA(Gln) + 46 tRNA(Gly) + 11 tRNA(His) + 32 tRNA(Ile) + 45 tRNA(Leu) + 37 tRNA(Lys) + 11 tRNA(Met) + 23 tRNA(Phe) + 17 tRNA(Pro) + 37 tRNA(Ser) + 37 tRNA(Thr) + 4 tRNA(Trp) + 40 tRNA(Val) + 29 tRNA(Asp) + 26 tRNA (Glu) + PAS_chr1-3_0024_peptide  (cytoplasm)

15294. r_PAS_chr1-3_0028_peptide_translation
   1150 H2O + 575 ATP + 575 GTP + 8 L-Tyrosyl-tRNA(Tyr) + 20 L-Alanyl-tRNA(Ala) + 8 L-Arginyl-tRNA(Arg) + 15 L-Asparaginyl-tRNA(Asn) + 4 L-Cysteinyl-tRNA(Cys) + 10 L-Glutaminyl-tRNA(Gln) + 17 Glycyl-tRNA(Gly) + 6 L-Histidyl-tRNA(His) + 19 L-Isoleucyl-tRNA(Ile) + 18 L-Leucyl-tRNA(Leu) + 25 L-Lysine-tRNA (Lys) + 5 L-Methionyl-tRNA (Met) + 11 L-Phenylalanyl-tRNA(Phe) + 20 L-Prolyl-tRNA(Pro) + 16 L-Seryl-tRNA(Ser) + 17 L-Threonyl-tRNA(Thr) + 6 L-Tryptophanyl-tRNA(Trp) + 20 L-Valyl-tRNA(Val) + 18 L-Aspartyl-tRNA(Asp) + 24 L-Glutamyl-tRNA(Glu) => 1150 H+ + 1150 Phosphate + 575 ADP + 575 GDP + 8 tRNA(Tyr) + 20 tRNA(Ala) + 8 tRNA(Arg) + 15 tRNA(Asn) + 4 tRNA(Cys) + 10 tRNA(Gln) + 17 tRNA(Gly) + 6 tRNA(His) + 19 tRNA(Ile) + 18 tRNA(Leu) + 25 tRNA(Lys) + 5 tRNA(Met) + 11 tRNA(Phe) + 20 tRNA(Pro) + 16 tRNA(Ser) + 17 tRNA(Thr) + 6 tRNA(Trp) + 20 tRNA(Val) + 18 tRNA(Asp) + 24 tRNA (Glu) + PAS_chr1-3_0028_peptide  (cytoplasm)

15295. r_PAS_chr1-3_0029_peptide_translation
   954 H2O + 477 ATP + 477 GTP + 5 L-Tyrosyl-tRNA(Tyr) + 17 L-Alanyl-tRNA(Ala) + 16 L-Arginyl-tRNA(Arg) + 11 L-Asparaginyl-tRNA(Asn) + 3 L-Cysteinyl-tRNA(Cys) + 11 L-Glutaminyl-tRNA(Gln) + 22 Glycyl-tRNA(Gly) + 5 L-Histidyl-tRNA(His) + 16 L-Isoleucyl-tRNA(Ile) + 18 L-Leucyl-tRNA(Leu) + 12 L-Lysine-tRNA (Lys) + 5 L-Methionyl-tRNA (Met) + 7 L-Phenylalanyl-tRNA(Phe) + 6 L-Prolyl-tRNA(Pro) + 15 L-Seryl-tRNA(Ser) + 12 L-Threonyl-tRNA(Thr) + 3 L-Tryptophanyl-tRNA(Trp) + 20 L-Valyl-tRNA(Val) + 17 L-Aspartyl-tRNA(Asp) + 17 L-Glutamyl-tRNA(Glu) => 954 H+ + 954 Phosphate + 477 ADP + 477 GDP + 5 tRNA(Tyr) + 17 tRNA(Ala) + 16 tRNA(Arg) + 11 tRNA(Asn) + 3 tRNA(Cys) + 11 tRNA(Gln) + 22 tRNA(Gly) + 5 tRNA(His) + 16 tRNA(Ile) + 18 tRNA(Leu) + 12 tRNA(Lys) + 5 tRNA(Met) + 7 tRNA(Phe) + 6 tRNA(Pro) + 15 tRNA(Ser) + 12 tRNA(Thr) + 3 tRNA(Trp) + 20 tRNA(Val) + 17 tRNA(Asp) + 17 tRNA (Glu) + PAS_chr1-3_0029_peptide  (cytoplasm)

15296. r_PAS_chr1-3_0033_peptide_translation
   1378 H2O + 689 ATP + 689 GTP + 17 L-Tyrosyl-tRNA(Tyr) + 23 L-Alanyl-tRNA(Ala) + 11 L-Arginyl-tRNA(Arg) + 13 L-Asparaginyl-tRNA(Asn) + L-Cysteinyl-tRNA(Cys) + 6 L-Glutaminyl-tRNA(Gln) + 20 Glycyl-tRNA(Gly) + 13 L-Histidyl-tRNA(His) + 24 L-Isoleucyl-tRNA(Ile) + 26 L-Leucyl-tRNA(Leu) + 24 L-Lysine-tRNA (Lys) + 11 L-Methionyl-tRNA (Met) + 19 L-Phenylalanyl-tRNA(Phe) + 11 L-Prolyl-tRNA(Pro) + 25 L-Seryl-tRNA(Ser) + 18 L-Threonyl-tRNA(Thr) + 5 L-Tryptophanyl-tRNA(Trp) + 25 L-Valyl-tRNA(Val) + 28 L-Aspartyl-tRNA(Asp) + 24 L-Glutamyl-tRNA(Glu) => 1378 H+ + 1378 Phosphate + 689 ADP + 689 GDP + 17 tRNA(Tyr) + 23 tRNA(Ala) + 11 tRNA(Arg) + 13 tRNA(Asn) + tRNA(Cys) + 6 tRNA(Gln) + 20 tRNA(Gly) + 13 tRNA(His) + 24 tRNA(Ile) + 26 tRNA(Leu) + 24 tRNA(Lys) + 11 tRNA(Met) + 19 tRNA(Phe) + 11 tRNA(Pro) + 25 tRNA(Ser) + 18 tRNA(Thr) + 5 tRNA(Trp) + 25 tRNA(Val) + 28 tRNA(Asp) + 24 tRNA (Glu) + PAS_chr1-3_0033_peptide  (cytoplasm)

15297. r_PAS_chr1-3_0052_peptide_translation
   1590 H2O + 795 ATP + 795 GTP + 11 L-Tyrosyl-tRNA(Tyr) + 27 L-Alanyl-tRNA(Ala) + 24 L-Arginyl-tRNA(Arg) + 21 L-Asparaginyl-tRNA(Asn) + 12 L-Cysteinyl-tRNA(Cys) + 11 L-Glutaminyl-tRNA(Gln) + 21 Glycyl-tRNA(Gly) + 10 L-Histidyl-tRNA(His) + 24 L-Isoleucyl-tRNA(Ile) + 35 L-Leucyl-tRNA(Leu) + 31 L-Lysine-tRNA (Lys) + 17 L-Methionyl-tRNA (Met) + 11 L-Phenylalanyl-tRNA(Phe) + 16 L-Prolyl-tRNA(Pro) + 27 L-Seryl-tRNA(Ser) + 32 L-Threonyl-tRNA(Thr) + 2 L-Tryptophanyl-tRNA(Trp) + 22 L-Valyl-tRNA(Val) + 14 L-Aspartyl-tRNA(Asp) + 29 L-Glutamyl-tRNA(Glu) => 1590 H+ + 1590 Phosphate + 795 ADP + 795 GDP + 11 tRNA(Tyr) + 27 tRNA(Ala) + 24 tRNA(Arg) + 21 tRNA(Asn) + 12 tRNA(Cys) + 11 tRNA(Gln) + 21 tRNA(Gly) + 10 tRNA(His) + 24 tRNA(Ile) + 35 tRNA(Leu) + 31 tRNA(Lys) + 17 tRNA(Met) + 11 tRNA(Phe) + 16 tRNA(Pro) + 27 tRNA(Ser) + 32 tRNA(Thr) + 2 tRNA(Trp) + 22 tRNA(Val) + 14 tRNA(Asp) + 29 tRNA (Glu) + PAS_chr1-3_0052_peptide  (cytoplasm)

15298. r_PAS_chr1-3_0054_peptide_translation
   3338 H2O + 1669 ATP + 1669 GTP + 32 L-Tyrosyl-tRNA(Tyr) + 53 L-Alanyl-tRNA(Ala) + 40 L-Arginyl-tRNA(Arg) + 41 L-Asparaginyl-tRNA(Asn) + 9 L-Cysteinyl-tRNA(Cys) + 30 L-Glutaminyl-tRNA(Gln) + 47 Glycyl-tRNA(Gly) + 19 L-Histidyl-tRNA(His) + 50 L-Isoleucyl-tRNA(Ile) + 82 L-Leucyl-tRNA(Leu) + 63 L-Lysine-tRNA (Lys) + 20 L-Methionyl-tRNA (Met) + 34 L-Phenylalanyl-tRNA(Phe) + 42 L-Prolyl-tRNA(Pro) + 49 L-Seryl-tRNA(Ser) + 42 L-Threonyl-tRNA(Thr) + 19 L-Tryptophanyl-tRNA(Trp) + 55 L-Valyl-tRNA(Val) + 52 L-Aspartyl-tRNA(Asp) + 55 L-Glutamyl-tRNA(Glu) => 3338 H+ + 3338 Phosphate + 1669 ADP + 1669 GDP + 32 tRNA(Tyr) + 53 tRNA(Ala) + 40 tRNA(Arg) + 41 tRNA(Asn) + 9 tRNA(Cys) + 30 tRNA(Gln) + 47 tRNA(Gly) + 19 tRNA(His) + 50 tRNA(Ile) + 82 tRNA(Leu) + 63 tRNA(Lys) + 20 tRNA(Met) + 34 tRNA(Phe) + 42 tRNA(Pro) + 49 tRNA(Ser) + 42 tRNA(Thr) + 19 tRNA(Trp) + 55 tRNA(Val) + 52 tRNA(Asp) + 55 tRNA (Glu) + PAS_chr1-3_0054_peptide  (cytoplasm)

15299. r_PAS_chr1-3_0066_peptide_translation
   3422 H2O + 1711 ATP + 1711 GTP + 34 L-Tyrosyl-tRNA(Tyr) + 39 L-Alanyl-tRNA(Ala) + 36 L-Arginyl-tRNA(Arg) + 48 L-Asparaginyl-tRNA(Asn) + 7 L-Cysteinyl-tRNA(Cys) + 37 L-Glutaminyl-tRNA(Gln) + 50 Glycyl-tRNA(Gly) + 21 L-Histidyl-tRNA(His) + 63 L-Isoleucyl-tRNA(Ile) + 96 L-Leucyl-tRNA(Leu) + 36 L-Lysine-tRNA (Lys) + 23 L-Methionyl-tRNA (Met) + 58 L-Phenylalanyl-tRNA(Phe) + 21 L-Prolyl-tRNA(Pro) + 70 L-Seryl-tRNA(Ser) + 49 L-Threonyl-tRNA(Thr) + 13 L-Tryptophanyl-tRNA(Trp) + 59 L-Valyl-tRNA(Val) + 48 L-Aspartyl-tRNA(Asp) + 47 L-Glutamyl-tRNA(Glu) => 3422 H+ + 3422 Phosphate + 1711 ADP + 1711 GDP + 34 tRNA(Tyr) + 39 tRNA(Ala) + 36 tRNA(Arg) + 48 tRNA(Asn) + 7 tRNA(Cys) + 37 tRNA(Gln) + 50 tRNA(Gly) + 21 tRNA(His) + 63 tRNA(Ile) + 96 tRNA(Leu) + 36 tRNA(Lys) + 23 tRNA(Met) + 58 tRNA(Phe) + 21 tRNA(Pro) + 70 tRNA(Ser) + 49 tRNA(Thr) + 13 tRNA(Trp) + 59 tRNA(Val) + 48 tRNA(Asp) + 47 tRNA (Glu) + PAS_chr1-3_0066_peptide  (cytoplasm)

15300. r_PAS_chr1-3_0070_peptide_translation
   1166 H2O + 583 ATP + 583 GTP + 14 L-Tyrosyl-tRNA(Tyr) + 13 L-Alanyl-tRNA(Ala) + 8 L-Arginyl-tRNA(Arg) + 22 L-Asparaginyl-tRNA(Asn) + L-Cysteinyl-tRNA(Cys) + 9 L-Glutaminyl-tRNA(Gln) + 18 Glycyl-tRNA(Gly) + 7 L-Histidyl-tRNA(His) + 18 L-Isoleucyl-tRNA(Ile) + 22 L-Leucyl-tRNA(Leu) + 26 L-Lysine-tRNA (Lys) + 5 L-Methionyl-tRNA (Met) + 15 L-Phenylalanyl-tRNA(Phe) + 14 L-Prolyl-tRNA(Pro) + 16 L-Seryl-tRNA(Ser) + 16 L-Threonyl-tRNA(Thr) + 5 L-Tryptophanyl-tRNA(Trp) + 20 L-Valyl-tRNA(Val) + 18 L-Aspartyl-tRNA(Asp) + 24 L-Glutamyl-tRNA(Glu) => 1166 H+ + 1166 Phosphate + 583 ADP + 583 GDP + 14 tRNA(Tyr) + 13 tRNA(Ala) + 8 tRNA(Arg) + 22 tRNA(Asn) + tRNA(Cys) + 9 tRNA(Gln) + 18 tRNA(Gly) + 7 tRNA(His) + 18 tRNA(Ile) + 22 tRNA(Leu) + 26 tRNA(Lys) + 5 tRNA(Met) + 15 tRNA(Phe) + 14 tRNA(Pro) + 16 tRNA(Ser) + 16 tRNA(Thr) + 5 tRNA(Trp) + 20 tRNA(Val) + 18 tRNA(Asp) + 24 tRNA (Glu) + PAS_chr1-3_0070_peptide  (cytoplasm)

15301. r_PAS_chr1-3_0078_peptide_translation
   2174 H2O + 1087 ATP + 1087 GTP + 11 L-Tyrosyl-tRNA(Tyr) + 38 L-Alanyl-tRNA(Ala) + 29 L-Arginyl-tRNA(Arg) + 18 L-Asparaginyl-tRNA(Asn) + 9 L-Cysteinyl-tRNA(Cys) + 30 L-Glutaminyl-tRNA(Gln) + 38 Glycyl-tRNA(Gly) + 8 L-Histidyl-tRNA(His) + 30 L-Isoleucyl-tRNA(Ile) + 70 L-Leucyl-tRNA(Leu) + 29 L-Lysine-tRNA (Lys) + 5 L-Methionyl-tRNA (Met) + 15 L-Phenylalanyl-tRNA(Phe) + 23 L-Prolyl-tRNA(Pro) + 39 L-Seryl-tRNA(Ser) + 28 L-Threonyl-tRNA(Thr) + 4 L-Tryptophanyl-tRNA(Trp) + 50 L-Valyl-tRNA(Val) + 33 L-Aspartyl-tRNA(Asp) + 36 L-Glutamyl-tRNA(Glu) => 2174 H+ + 2174 Phosphate + 1087 ADP + 1087 GDP + 11 tRNA(Tyr) + 38 tRNA(Ala) + 29 tRNA(Arg) + 18 tRNA(Asn) + 9 tRNA(Cys) + 30 tRNA(Gln) + 38 tRNA(Gly) + 8 tRNA(His) + 30 tRNA(Ile) + 70 tRNA(Leu) + 29 tRNA(Lys) + 5 tRNA(Met) + 15 tRNA(Phe) + 23 tRNA(Pro) + 39 tRNA(Ser) + 28 tRNA(Thr) + 4 tRNA(Trp) + 50 tRNA(Val) + 33 tRNA(Asp) + 36 tRNA (Glu) + PAS_chr1-3_0078_peptide  (cytoplasm)

15302. r_PAS_chr1-3_0081_peptide_translation
   2734 H2O + 1367 ATP + 1367 GTP + 23 L-Tyrosyl-tRNA(Tyr) + 53 L-Alanyl-tRNA(Ala) + 35 L-Arginyl-tRNA(Arg) + 23 L-Asparaginyl-tRNA(Asn) + 8 L-Cysteinyl-tRNA(Cys) + 21 L-Glutaminyl-tRNA(Gln) + 37 Glycyl-tRNA(Gly) + 11 L-Histidyl-tRNA(His) + 50 L-Isoleucyl-tRNA(Ile) + 73 L-Leucyl-tRNA(Leu) + 51 L-Lysine-tRNA (Lys) + 14 L-Methionyl-tRNA (Met) + 32 L-Phenylalanyl-tRNA(Phe) + 33 L-Prolyl-tRNA(Pro) + 52 L-Seryl-tRNA(Ser) + 45 L-Threonyl-tRNA(Thr) + 4 L-Tryptophanyl-tRNA(Trp) + 47 L-Valyl-tRNA(Val) + 23 L-Aspartyl-tRNA(Asp) + 48 L-Glutamyl-tRNA(Glu) => 2734 H+ + 2734 Phosphate + 1367 ADP + 1367 GDP + 23 tRNA(Tyr) + 53 tRNA(Ala) + 35 tRNA(Arg) + 23 tRNA(Asn) + 8 tRNA(Cys) + 21 tRNA(Gln) + 37 tRNA(Gly) + 11 tRNA(His) + 50 tRNA(Ile) + 73 tRNA(Leu) + 51 tRNA(Lys) + 14 tRNA(Met) + 32 tRNA(Phe) + 33 tRNA(Pro) + 52 tRNA(Ser) + 45 tRNA(Thr) + 4 tRNA(Trp) + 47 tRNA(Val) + 23 tRNA(Asp) + 48 tRNA (Glu) + PAS_chr1-3_0081_peptide  (cytoplasm)

15303. r_PAS_chr1-3_0083_peptide_translation
   8830 H2O + 4415 ATP + 4415 GTP + 94 L-Tyrosyl-tRNA(Tyr) + 100 L-Alanyl-tRNA(Ala) + 106 L-Arginyl-tRNA(Arg) + 131 L-Asparaginyl-tRNA(Asn) + 38 L-Cysteinyl-tRNA(Cys) + 86 L-Glutaminyl-tRNA(Gln) + 98 Glycyl-tRNA(Gly) + 44 L-Histidyl-tRNA(His) + 137 L-Isoleucyl-tRNA(Ile) + 233 L-Leucyl-tRNA(Leu) + 176 L-Lysine-tRNA (Lys) + 43 L-Methionyl-tRNA (Met) + 109 L-Phenylalanyl-tRNA(Phe) + 82 L-Prolyl-tRNA(Pro) + 162 L-Seryl-tRNA(Ser) + 117 L-Threonyl-tRNA(Thr) + 28 L-Tryptophanyl-tRNA(Trp) + 122 L-Valyl-tRNA(Val) + 131 L-Aspartyl-tRNA(Asp) + 170 L-Glutamyl-tRNA(Glu) => 8830 H+ + 8830 Phosphate + 4415 ADP + 4415 GDP + 94 tRNA(Tyr) + 100 tRNA(Ala) + 106 tRNA(Arg) + 131 tRNA(Asn) + 38 tRNA(Cys) + 86 tRNA(Gln) + 98 tRNA(Gly) + 44 tRNA(His) + 137 tRNA(Ile) + 233 tRNA(Leu) + 176 tRNA(Lys) + 43 tRNA(Met) + 109 tRNA(Phe) + 82 tRNA(Pro) + 162 tRNA(Ser) + 117 tRNA(Thr) + 28 tRNA(Trp) + 122 tRNA(Val) + 131 tRNA(Asp) + 170 tRNA (Glu) + PAS_chr1-3_0083_peptide  (cytoplasm)

15304. r_PAS_chr1-3_0094_peptide_translation
   1770 H2O + 885 ATP + 885 GTP + 7 L-Tyrosyl-tRNA(Tyr) + 49 L-Alanyl-tRNA(Ala) + 23 L-Arginyl-tRNA(Arg) + 13 L-Asparaginyl-tRNA(Asn) + 11 L-Glutaminyl-tRNA(Gln) + 27 Glycyl-tRNA(Gly) + 2 L-Histidyl-tRNA(His) + 25 L-Isoleucyl-tRNA(Ile) + 33 L-Leucyl-tRNA(Leu) + 38 L-Lysine-tRNA (Lys) + 19 L-Methionyl-tRNA (Met) + 15 L-Phenylalanyl-tRNA(Phe) + 29 L-Prolyl-tRNA(Pro) + 26 L-Seryl-tRNA(Ser) + 32 L-Threonyl-tRNA(Thr) + L-Tryptophanyl-tRNA(Trp) + 32 L-Valyl-tRNA(Val) + 20 L-Aspartyl-tRNA(Asp) + 40 L-Glutamyl-tRNA(Glu) => 1770 H+ + 1770 Phosphate + 885 ADP + 885 GDP + 7 tRNA(Tyr) + 49 tRNA(Ala) + 23 tRNA(Arg) + 13 tRNA(Asn) + 11 tRNA(Gln) + 27 tRNA(Gly) + 2 tRNA(His) + 25 tRNA(Ile) + 33 tRNA(Leu) + 38 tRNA(Lys) + 19 tRNA(Met) + 15 tRNA(Phe) + 29 tRNA(Pro) + 26 tRNA(Ser) + 32 tRNA(Thr) + tRNA(Trp) + 32 tRNA(Val) + 20 tRNA(Asp) + 40 tRNA (Glu) + PAS_chr1-3_0094_peptide  (cytoplasm)

15305. r_PAS_chr1-3_0100_peptide_translation
   7354 H2O + 3677 ATP + 3677 GTP + 70 L-Tyrosyl-tRNA(Tyr) + 105 L-Alanyl-tRNA(Ala) + 80 L-Arginyl-tRNA(Arg) + 95 L-Asparaginyl-tRNA(Asn) + 33 L-Cysteinyl-tRNA(Cys) + 68 L-Glutaminyl-tRNA(Gln) + 74 Glycyl-tRNA(Gly) + 41 L-Histidyl-tRNA(His) + 123 L-Isoleucyl-tRNA(Ile) + 222 L-Leucyl-tRNA(Leu) + 110 L-Lysine-tRNA (Lys) + 30 L-Methionyl-tRNA (Met) + 116 L-Phenylalanyl-tRNA(Phe) + 74 L-Prolyl-tRNA(Pro) + 170 L-Seryl-tRNA(Ser) + 102 L-Threonyl-tRNA(Thr) + 16 L-Tryptophanyl-tRNA(Trp) + 106 L-Valyl-tRNA(Val) + 95 L-Aspartyl-tRNA(Asp) + 108 L-Glutamyl-tRNA(Glu) => 7354 H+ + 7354 Phosphate + 3677 ADP + 3677 GDP + 70 tRNA(Tyr) + 105 tRNA(Ala) + 80 tRNA(Arg) + 95 tRNA(Asn) + 33 tRNA(Cys) + 68 tRNA(Gln) + 74 tRNA(Gly) + 41 tRNA(His) + 123 tRNA(Ile) + 222 tRNA(Leu) + 110 tRNA(Lys) + 30 tRNA(Met) + 116 tRNA(Phe) + 74 tRNA(Pro) + 170 tRNA(Ser) + 102 tRNA(Thr) + 16 tRNA(Trp) + 106 tRNA(Val) + 95 tRNA(Asp) + 108 tRNA (Glu) + PAS_chr1-3_0100_peptide  (cytoplasm)

15306. r_PAS_chr1-3_0104_peptide_translation
   3126 H2O + 1563 ATP + 1563 GTP + 25 L-Tyrosyl-tRNA(Tyr) + 73 L-Alanyl-tRNA(Ala) + 31 L-Arginyl-tRNA(Arg) + 43 L-Asparaginyl-tRNA(Asn) + 9 L-Cysteinyl-tRNA(Cys) + 23 L-Glutaminyl-tRNA(Gln) + 74 Glycyl-tRNA(Gly) + 16 L-Histidyl-tRNA(His) + 49 L-Isoleucyl-tRNA(Ile) + 64 L-Leucyl-tRNA(Leu) + 46 L-Lysine-tRNA (Lys) + 17 L-Methionyl-tRNA (Met) + 25 L-Phenylalanyl-tRNA(Phe) + 42 L-Prolyl-tRNA(Pro) + 43 L-Seryl-tRNA(Ser) + 51 L-Threonyl-tRNA(Thr) + 10 L-Tryptophanyl-tRNA(Trp) + 49 L-Valyl-tRNA(Val) + 49 L-Aspartyl-tRNA(Asp) + 42 L-Glutamyl-tRNA(Glu) => 3126 H+ + 3126 Phosphate + 1563 ADP + 1563 GDP + 25 tRNA(Tyr) + 73 tRNA(Ala) + 31 tRNA(Arg) + 43 tRNA(Asn) + 9 tRNA(Cys) + 23 tRNA(Gln) + 74 tRNA(Gly) + 16 tRNA(His) + 49 tRNA(Ile) + 64 tRNA(Leu) + 46 tRNA(Lys) + 17 tRNA(Met) + 25 tRNA(Phe) + 42 tRNA(Pro) + 43 tRNA(Ser) + 51 tRNA(Thr) + 10 tRNA(Trp) + 49 tRNA(Val) + 49 tRNA(Asp) + 42 tRNA (Glu) + PAS_chr1-3_0104_peptide  (cytoplasm)

15307. r_PAS_chr1-3_0117_peptide_translation
   322 H2O + 161 ATP + 161 GTP + 8 L-Tyrosyl-tRNA(Tyr) + 8 L-Alanyl-tRNA(Ala) + 6 L-Arginyl-tRNA(Arg) + 2 L-Asparaginyl-tRNA(Asn) + L-Glutaminyl-tRNA(Gln) + 4 Glycyl-tRNA(Gly) + 4 L-Histidyl-tRNA(His) + 3 L-Isoleucyl-tRNA(Ile) + 7 L-Leucyl-tRNA(Leu) + 3 L-Lysine-tRNA (Lys) + 4 L-Methionyl-tRNA (Met) + 3 L-Phenylalanyl-tRNA(Phe) + 9 L-Prolyl-tRNA(Pro) + 2 L-Seryl-tRNA(Ser) + 4 L-Threonyl-tRNA(Thr) + L-Tryptophanyl-tRNA(Trp) + 4 L-Valyl-tRNA(Val) + 6 L-Aspartyl-tRNA(Asp) + L-Glutamyl-tRNA(Glu) => 322 H+ + 322 Phosphate + 161 ADP + 161 GDP + 8 tRNA(Tyr) + 8 tRNA(Ala) + 6 tRNA(Arg) + 2 tRNA(Asn) + tRNA(Gln) + 4 tRNA(Gly) + 4 tRNA(His) + 3 tRNA(Ile) + 7 tRNA(Leu) + 3 tRNA(Lys) + 4 tRNA(Met) + 3 tRNA(Phe) + 9 tRNA(Pro) + 2 tRNA(Ser) + 4 tRNA(Thr) + tRNA(Trp) + 4 tRNA(Val) + 6 tRNA(Asp) + tRNA (Glu) + PAS_chr1-3_0117_peptide  (cytoplasm)

15308. r_PAS_chr1-3_0122_peptide_translation
   2018 H2O + 1009 ATP + 1009 GTP + 12 L-Tyrosyl-tRNA(Tyr) + 24 L-Alanyl-tRNA(Ala) + 24 L-Arginyl-tRNA(Arg) + 28 L-Asparaginyl-tRNA(Asn) + 3 L-Cysteinyl-tRNA(Cys) + 20 L-Glutaminyl-tRNA(Gln) + 32 Glycyl-tRNA(Gly) + 16 L-Histidyl-tRNA(His) + 32 L-Isoleucyl-tRNA(Ile) + 53 L-Leucyl-tRNA(Leu) + 35 L-Lysine-tRNA (Lys) + 9 L-Methionyl-tRNA (Met) + 22 L-Phenylalanyl-tRNA(Phe) + 17 L-Prolyl-tRNA(Pro) + 36 L-Seryl-tRNA(Ser) + 32 L-Threonyl-tRNA(Thr) + 3 L-Tryptophanyl-tRNA(Trp) + 43 L-Valyl-tRNA(Val) + 33 L-Aspartyl-tRNA(Asp) + 30 L-Glutamyl-tRNA(Glu) => 2018 H+ + 2018 Phosphate + 1009 ADP + 1009 GDP + 12 tRNA(Tyr) + 24 tRNA(Ala) + 24 tRNA(Arg) + 28 tRNA(Asn) + 3 tRNA(Cys) + 20 tRNA(Gln) + 32 tRNA(Gly) + 16 tRNA(His) + 32 tRNA(Ile) + 53 tRNA(Leu) + 35 tRNA(Lys) + 9 tRNA(Met) + 22 tRNA(Phe) + 17 tRNA(Pro) + 36 tRNA(Ser) + 32 tRNA(Thr) + 3 tRNA(Trp) + 43 tRNA(Val) + 33 tRNA(Asp) + 30 tRNA (Glu) + PAS_chr1-3_0122_peptide  (cytoplasm)

15309. r_PAS_chr1-3_0130_peptide_translation
   1150 H2O + 575 ATP + 575 GTP + 14 L-Tyrosyl-tRNA(Tyr) + 13 L-Alanyl-tRNA(Ala) + 13 L-Arginyl-tRNA(Arg) + 14 L-Asparaginyl-tRNA(Asn) + 5 L-Cysteinyl-tRNA(Cys) + 7 L-Glutaminyl-tRNA(Gln) + 11 Glycyl-tRNA(Gly) + 10 L-Histidyl-tRNA(His) + 19 L-Isoleucyl-tRNA(Ile) + 38 L-Leucyl-tRNA(Leu) + 23 L-Lysine-tRNA (Lys) + 8 L-Methionyl-tRNA (Met) + 11 L-Phenylalanyl-tRNA(Phe) + 11 L-Prolyl-tRNA(Pro) + 18 L-Seryl-tRNA(Ser) + 8 L-Threonyl-tRNA(Thr) + 2 L-Tryptophanyl-tRNA(Trp) + 17 L-Valyl-tRNA(Val) + 26 L-Aspartyl-tRNA(Asp) + 19 L-Glutamyl-tRNA(Glu) => 1150 H+ + 1150 Phosphate + 575 ADP + 575 GDP + 14 tRNA(Tyr) + 13 tRNA(Ala) + 13 tRNA(Arg) + 14 tRNA(Asn) + 5 tRNA(Cys) + 7 tRNA(Gln) + 11 tRNA(Gly) + 10 tRNA(His) + 19 tRNA(Ile) + 38 tRNA(Leu) + 23 tRNA(Lys) + 8 tRNA(Met) + 11 tRNA(Phe) + 11 tRNA(Pro) + 18 tRNA(Ser) + 8 tRNA(Thr) + 2 tRNA(Trp) + 17 tRNA(Val) + 26 tRNA(Asp) + 19 tRNA (Glu) + PAS_chr1-3_0130_peptide  (cytoplasm)